Path2Models BMID000000141418: Glycolysis / Gluconeogenesis
Organism: Dehalococcoides ethenogenes (strain 195)
33 reactions and 37 genes.
The model assigns no subsystems; reactions are grouped by the KEGG pathway of their KEGG reaction, so a group may be only a fragment of its pathway. Arrows are two-way because the pipeline did not curate directions.

1. D-fructose-1,6-bisphosphate D-glyceraldehyde-3-phosphate-lyase (glycerone-phosphate-forming) (MNXR2184_i), EC 4.1.2.13
   D-fructofuranose 1,6-bisphosphate(4-) <-> D-glyceraldehyde 3-phosphate + glycerone phosphate  (intracellular)
   Genes: fbp

2. D-glyceraldehyde-3-phosphate:NAD+ oxidoreductase (phosphorylating) (MNXR2549_i), EC 1.2.1.12, 1.2.1.13, 1.2.1.59
   H(+) + NADH(2-) + 3-phosphonato-D-glyceroyl phosphate(4-) <-> D-glyceraldehyde 3-phosphate + NAD(+) + phosphate  (intracellular)
   Genes: gap or MetaCyc_GJNF_591_MONOMER

3. D-glyceraldehyde-3-phosphate aldose-ketose-isomerase (MNXR5115_i), EC 5.3.1.1
   glycerone phosphate <-> D-glyceraldehyde 3-phosphate  (intracellular)
   Genes: tpiA or MetaCyc_GJNF_743_MONOMER

4. D-glyceraldehyde-3-phosphate:NADP+ oxidoreductase (phosphorylating) (MNXR2550_i), EC 1.2.1.13, 1.2.1.59
   H(+) + 3-phosphonato-D-glyceroyl phosphate(4-) + NADPH <-> NADP(+) + D-glyceraldehyde 3-phosphate + phosphate  (intracellular)
   Genes: gap

5. D-glyceraldehyde-3-phosphate:ferredoxin oxidoreductase (MNXR8399_i), EC 1.2.7.5, 1.2.7.6
   2 H(+) + 3-phospho-D-glycerate + 2 reduced ferredoxin <-> 2 oxidized ferredoxin + H2O + D-glyceraldehyde 3-phosphate  (intracellular)

6. pyruvate:ferredoxin 2-oxidoreductase (CoA-acetylating) (MNXR56605_i), EC 1.2.7.-, 1.2.7.1
   H(+) + CO(2) + reduced ferredoxin + acetyl-CoA(4-) <-> CoA + oxidized ferredoxin + pyruvate  (intracellular)
   Genes: DET_RS03785 or DET_RS03790 or DET_RS03795 or porB or MetaCyc_GJNF_725_MONOMER or MetaCyc_GJNF_726_MONOMER or MetaCyc_GJNF_727_MONOMER or MetaCyc_GJNF_728_MONOMER

7. pyruvate:thiamin diphosphate acetaldehydetransferase (decarboxylating) (MNXR59103_i), EC 1.2.4.1, 2.2.1.6, 4.1.1.1
   H(+) + H(+) + pyruvate + Thiamine diphosphate <-> CO(2) + 2-Hydroxyethyl-ThPP  (intracellular)
   Genes: ilvN or ilvB or DET_RS03785 or DET_RS03790 or DET_RS03795 or porB

8. R03270 (MNXR59470_i), EC 1.2.4.1
   H(+) + [Dihydrolipoyllysine-residue acetyltransferase] S-acetyldihydrolipoyllysine + Thiamine diphosphate <-> 2-Hydroxyethyl-ThPP + Enzyme N6-(lipoyl)lysine  (intracellular)
   Genes: DET_RS03785 or DET_RS03790 or DET_RS03795 or porB

9. enzyme N6-(dihydrolipoyl)lysine:NAD+ oxidoreductase (MNXR60456_i), EC 1.8.1.4
   H(+) + NADH(2-) + Enzyme N6-(lipoyl)lysine <-> dihydrolipoylprotein + NAD(+)  (intracellular)
   Genes: DET_RS03785 or DET_RS03790 or DET_RS03795 or porB

10. acetyl-CoA:enzyme N6-(dihydrolipoyl)lysine S-acetyltransferase (MNXR15075_i), EC 2.3.1.12
   dihydrolipoylprotein + acetyl-CoA(4-) <-> CoA + [Dihydrolipoyllysine-residue acetyltransferase] S-acetyldihydrolipoyllysine  (intracellular)
   Genes: DET_RS03785 or DET_RS03790 or DET_RS03795 or porB

11. ethanol:NAD+ oxidoreductase (MNXR648_i), EC 1.1.1.1, 1.1.1.6, 1.1.1.71, 1.1.1.78
   H(+) + NADH(2-) + acetaldehyde <-> ethanol + NAD(+)  (intracellular)

12. (S)-Lactate:NAD+ oxidoreductase (MNXR3215_i), EC 1.1.1.27
   H(+) + NADH(2-) + pyruvate <-> (S)-lactate + NAD(+)  (intracellular)
   Genes: MetaCyc_GJNF_451_MONOMER

13. ATP:oxaloacetate carboxy-lyase (transphosphorylating;phosphoenolpyruvate-forming) (MNXR4383_i), EC 4.1.1.49
   CO(2) + ADP + phosphoenolpyruvate <-> ATP + oxaloacetate  (intracellular)

14. ATP:pyruvate 2-O-phosphotransferase (MNXR4545_i), EC 2.7.1.40
   pyruvate + ATP <-> H(+) + ADP + phosphoenolpyruvate  (intracellular)
   Genes: ndk or ppsA

15. 2-phospho-D-glycerate hydro-lyase (phosphoenolpyruvate-forming) (MNXR1898_i), EC 4.2.1.11
   H2O + phosphoenolpyruvate <-> 2-phospho-D-glycerate  (intracellular)
   Genes: eno or MetaCyc_GJNF_594_MONOMER

16. 2-Phospho-D-glycerate 2,3-phosphomutase (MNXR4195_i), EC 5.4.2.1, 5.4.2.4
   3-phospho-D-glycerate <-> 2-phospho-D-glycerate  (intracellular)
   Genes: DET_RS03885 or DET_RS07280 or DET_RS08350 or MetaCyc_GJNF_1423_MONOMER or MetaCyc_GJNF_744_MONOMER or MetaCyc_GJNF_1636_MONOMER

17. ATP:D-fructose-6-phosphate 1-phosphotransferase (MNXR39694_i), EC 2.7.1.11
   H(+) + D-fructofuranose 1,6-bisphosphate(4-) + ADP <-> ATP + beta-D-fructofuranose 6-phosphate(2-)  (intracellular)
   Genes: pfkB or fbp

18. D-Fructose-1,6-bisphosphate 1-phosphohydrolase (MNXR39683_i), EC 3.1.3.11
   H2O + D-fructofuranose 1,6-bisphosphate(4-) <-> beta-D-fructofuranose 6-phosphate(2-) + phosphate  (intracellular)
   Genes: fbp or pfkB or MetaCyc_GJNF_1219_MONOMER

19. alpha-D-Glucose 6-phosphate ketol-isomerase (MNXR35757_i), EC 5.3.1.9
   beta-D-fructofuranose 6-phosphate(2-) <-> alpha-D-glucose 6-phosphate(2-)  (intracellular)
   Genes: DET_RS02725

20. alpha-D-Glucose 6-phosphate ketol-isomerase (MNXR6501_i), EC 5.1.3.15, 5.3.1.9
   alpha-D-glucose 6-phosphate(2-) <-> beta-D-glucose 6-phosphate(2-)  (intracellular)
   Genes: DET_RS02725

21. D-glucose-6-phosphate aldose-ketose-isomerase (MNXR31472_i), EC 5.3.1.9
   beta-D-fructofuranose 6-phosphate(2-) <-> beta-D-glucose 6-phosphate(2-)  (intracellular)
   Genes: DET_RS02725 or MetaCyc_GJNF_509_MONOMER

22. ATP:beta-D-glucose 6-phosphotransferase (MNXR5673_i), EC 2.7.1.1, 2.7.1.2
   H(+) + beta-D-glucose 6-phosphate(2-) + ADP <-> beta-D-glucose + ATP  (intracellular)
   Genes: DET_RS00235

23. Polyphosphate:D-glucose 6-phosphotransferase (MNXR14975_i), EC 2.7.1.63
   beta-D-glucose + an oligophosphate <-> an oligophosphate + beta-D-glucose 6-phosphate(2-)  (intracellular)
   Genes: DET_RS00235

24. Polyphosphate:D-glucose 6-phosphotransferase (MNXR14977_i), EC 2.7.1.63
   an oligophosphate + alpha-D-glucose <-> an oligophosphate + alpha-D-glucose 6-phosphate(2-)  (intracellular)
   Genes: DET_RS00235

25. ATP:alpha-D-glucose 6-phosphotransferase (MNXR14890_i), EC 2.7.1.1, 2.7.1.2
   H(+) + alpha-D-glucose 6-phosphate(2-) + ADP <-> ATP + alpha-D-glucose  (intracellular)
   Genes: DET_RS00235

26. alpha-D-Glucose 6-phosphate phosphohydrolase (MNXR14892_i), EC 3.1.3.9
   H2O + alpha-D-glucose 6-phosphate(2-) <-> phosphate + alpha-D-glucose  (intracellular)
   Genes: DET_RS00235

27. ADP:D-glucose 6-phosphotransferase (MNXR18584_i), EC 2.7.1.147
   H(+) + AMP + alpha-D-glucose 6-phosphate(2-) <-> ADP + alpha-D-glucose  (intracellular)
   Genes: DET_RS00235

28. alpha-D-Glucose 1-phosphate 1,6-phosphomutase (MNXR34277_i), EC 5.4.2.10, 5.4.2.2, 5.4.2.5, 5.4.2.6, 5.4.2.8
   alpha-D-glucose 6-phosphate(2-) <-> alpha-D-glucose 1-phosphate(2-)  (intracellular)
   Genes: MetaCyc_GJNF_510_MONOMER or MetaCyc_GJNF_528_MONOMER

29. ADP:D-glucose 6-phosphotransferase (MNXR18585_i), EC 2.7.1.147
   H(+) + AMP + beta-D-glucose 6-phosphate(2-) <-> beta-D-glucose + ADP  (intracellular)
   Genes: DET_RS00235

30. ADP:D-fructose-6-phosphate 1-phosphotransferase (MNXR39702_i), EC 2.7.1.146
   H(+) + AMP + D-fructofuranose 1,6-bisphosphate(4-) <-> ADP + beta-D-fructofuranose 6-phosphate(2-)  (intracellular)
   Genes: fbp or pfkB

31. ATP:3-phospho-D-glycerate 1-phosphotransferase (MNXR4189_i), EC 2.7.2.3
   3-phosphonato-D-glyceroyl phosphate(4-) + ADP <-> 3-phospho-D-glycerate + ATP  (intracellular)
   Genes: DET_RS03890 or MetaCyc_GJNF_745_MONOMER

32. Acetate:CoA ligase (AMP-forming) (MNXR453_i), EC 6.2.1.1
   diphosphate(3-) + AMP + acetyl-CoA(4-) <-> CoA + acetate + ATP  (intracellular)
   Genes: acs or MetaCyc_GJNF_1210_MONOMER

33. Acetate:CoA ligase (ADP-forming) (MNXR9724_i), EC 6.2.1.13
   CoA + acetate + ATP <-> acetyl-CoA(4-) + ADP + phosphate  (intracellular)
   Genes: acs